Cardiolipin Biosynthesis CL(8:0/11:0/15:0/25:0) (SMP0226452)

Organism: Homo sapiens
Category: Metabolite Pathway / Metabolic

Summary:
Cardiolipin (CL) is an important component of the inner mitochondrial membrane where it constitutes about 20% of the total lipid composition. It is essential for the optimal function of numerous enzymes that are involved in mitochondrial energy metabolism (Wikipedia). Cardiolipin biosynthesis occurs mainly in the mitochondria, but there also exists an alternative synthesis route for CDP-diacylglycerol that takes place in the endoplasmic reticulum. This second route may supplement this pathway. All membrane-localized enzymes are coloured dark green in the image. First, dihydroxyacetone phosphate (or glycerone phosphate) from glycolysis is used by the cytosolic enzyme glycerol-3-phosphate dehydrogenase [NAD(+)] to synthesize sn-glycerol 3-phosphate. Second, the mitochondrial outer membrane enzyme glycerol-3-phosphate acyltransferase esterifies an acyl-group to the sn-1 position of sn-glycerol 3-phosphate to form 1-acyl-sn-glycerol 3-phosphate (lysophosphatidic acid or LPA). Third, the enzyme 1-acyl-sn-glycerol-3-phosphate acyltransferase converts LPA into phosphatidic acid (PA or 1,2-diacyl-sn-glycerol 3-phosphate) by esterifying an acyl-group to the sn-2 position of the glycerol backbone. PA is then transferred to the inner mitochondrial membrane to continue cardiolipin synthesis. Fourth, magnesium-dependent phosphatidate cytidylyltransferase catalyzes the conversion of PA into CDP-diacylglycerol. Fifth, CDP-diacylglycerol--glycerol-3-phosphate 3-phosphatidyltransferase synthesizes phosphatidylglycerophosphate (PGP). Sixth, phosphatidylglycerophosphatase and protein-tyrosine phosphatase dephosphorylates PGP to form phosphatidylglycerol (PG). Last, cardiolipin synthase catalyzes the synthesis of cardiolipin by transferring a phosphatidyl group from a second CDP-diacylglycerol to PG. It requires a divalent metal cation cofactor.